L-citrulline biosynthesis in Ectocarpus
Subsystem of 16bestgem Ectocarpus sp6 SP, a genome-scale metabolic model of Ectocarpus. It holds 7 reactions and 16 genes.

1. L-Arginine amidinohydrolase
   H2O + L-arginine <-> urea + L-ornithine  (cytosol)
   Genes: (Ecto_sp6_S_contig87_17801_1) or (Ecto_sp6_S_contig27_8173_1) or (Ecto_sp6_S_contig28_8476_1 and Ecto_sp6_S_contig1_408_1) or (Ecto_sp6_S_contig42_12091_1) or (Ecto_sp6_S_contig33_9960_1 and Ecto_sp6_S_contig33_9961_1) or (Ecto_sp6_S_contig108_1123_1) or (Ecto_sp6_S_contig9_18312_1)

2. Carbamoyl-phosphate:L-ornithine carbamoyltransferase
   L-ornithine + carbamoyl phosphate <-> H+ + L-citrulline + phosphate  (cytosol)
   Genes: (Ecto_sp6_S_contig21_6561_1) or (Ecto_sp6_S_contig51_13599_1)

3. Ornithine--oxo-glutarate aminotransferase
   L-ornithine + 2-oxoglutarate <-> L-glutamate + L-glutamate-5-semialdehyde  (cytosol)
   Genes: (Ecto_sp6_S_contig40_11681_1) or (Ecto_sp6_S_contig45_12466_1)

4. ATP:L-glutamate 5-phosphotransferase
   L-glutamate + ATP -> γ-L-glutamyl 5-phosphate + ADP  (cytosol)
   Genes: (Ecto_sp6_S_contig37_10761_1) or (Ecto_sp6_S_contig3_9090_1)

5. L-Glutamate-5-semialdehyde:NADP+ 5-oxidoreductase (phosphorylationg)
   γ-L-glutamyl 5-phosphate + NADPH + H+ -> L-glutamate-5-semialdehyde + phosphate + NADP+  (cytosol)
   Genes: Ecto_sp6_S_contig37_10761_1

6. L-glutamate 5-semialdehyde dehydratase (spontaneous)
   H+ + H2O + (S)-1-pyrroline-5-carboxylate <-> L-glutamate-5-semialdehyde  (cytosol)

7. RXN-14903
   an electron-transfer quinone + L-proline -> an electron-transfer quinol + H+ + (S)-1-pyrroline-5-carboxylate  (cytosol)
   Genes: Ecto_sp6_S_contig92_18431_1

Genes: Ecto_sp6_S_contig87_17801_1, Ecto_sp6_S_contig27_8173_1, Ecto_sp6_S_contig28_8476_1, Ecto_sp6_S_contig1_408_1, Ecto_sp6_S_contig42_12091_1, Ecto_sp6_S_contig33_9960_1, Ecto_sp6_S_contig33_9961_1, Ecto_sp6_S_contig108_1123_1, Ecto_sp6_S_contig9_18312_1, Ecto_sp6_S_contig37_10761_1, Ecto_sp6_S_contig3_9090_1, Ecto_sp6_S_contig21_6561_1, Ecto_sp6_S_contig51_13599_1, Ecto_sp6_S_contig40_11681_1, Ecto_sp6_S_contig45_12466_1, Ecto_sp6_S_contig92_18431_1